Cardiolipin Biosynthesis CL(20:2(11Z,14Z)/22:5(7Z,10Z,13Z,16Z,19Z)/14:0/18:0) (SMP0254643)

Organism: Homo sapiens
Category: Metabolite Pathway / Metabolic

Description:
Cardiolipin (CL) is an important component of the inner mitochondrial membrane where it constitutes about 20% of the total lipid composition. It is essential for the optimal function of numerous enzymes that are involved in mitochondrial energy metabolism (Wikipedia). Cardiolipin biosynthesis occurs mainly in the mitochondria, but there also exists an alternative synthesis route for CDP-diacylglycerol that takes place in the endoplasmic reticulum. This second route may supplement this pathway. All membrane-localized enzymes are coloured dark green in the image. First, dihydroxyacetone phosphate (or glycerone phosphate) from glycolysis is used by the cytosolic enzyme glycerol-3-phosphate dehydrogenase [NAD(+)] to synthesize sn-glycerol 3-phosphate. Second, the mitochondrial outer membrane enzyme glycerol-3-phosphate acyltransferase esterifies an acyl-group to the sn-1 position of sn-glycerol 3-phosphate to form 1-acyl-sn-glycerol 3-phosphate (lysophosphatidic acid or LPA). Third, the enzyme 1-acyl-sn-glycerol-3-phosphate acyltransferase converts LPA into phosphatidic acid (PA or 1,2-diacyl-sn-glycerol 3-phosphate) by esterifying an acyl-group to the sn-2 position of the glycerol backbone. PA is then transferred to the inner mitochondrial membrane to continue cardiolipin synthesis. Fourth, magnesium-dependent phosphatidate cytidylyltransferase catalyzes the conversion of PA into CDP-diacylglycerol. Fifth, CDP-diacylglycerol--glycerol-3-phosphate 3-phosphatidyltransferase synthesizes phosphatidylglycerophosphate (PGP). Sixth, phosphatidylglycerophosphatase and protein-tyrosine phosphatase dephosphorylates PGP to form phosphatidylglycerol (PG). Last, cardiolipin synthase catalyzes the synthesis of cardiolipin by transferring a phosphatidyl group from a second CDP-diacylglycerol to PG. It requires a divalent metal cation cofactor.

References:
PMID 16678169, PMID 21173190, PMID 22409430, PMID 16460752, PMID 24549054, PMID 7772607, PMID 14702039, PMID 17974005